One subsystem of Path2Models BMID000000140551, a genome-scale metabolic model of Thermus scotoductus (strain ATCC 700910 / SA-01): 11 reactions and 21 genes.
The model assigns no subsystems; reactions are grouped by the KEGG pathway of their KEGG reaction, so a group may be only a fragment of its pathway. Arrows are two-way because the pipeline did not curate directions.

1. 1-(5-phospho-D-ribosyl)-ATP:diphosphate phospho-alpha-D-ribosyl-transferase, EC 2.4.2.17
   ATP + 5-phosphoribosyl diphosphate <-> diphosphate(3-) + 1-(5-phospho-D-ribosyl)-ATP  (intracellular)
   Genes: TSC_c06430 or TSC_c06440 or MetaCyc_GCD4_643_MONOMER or MetaCyc_GCD4_642_MONOMER
   KEGG R01071

2. Phosphoribosyl-ATP pyrophosphohydrolase, EC 3.6.1.31
   H(+) + diphosphate(3-) + 1-(5-phosphoribosyl)-5'-AMP <-> 1-(5-phospho-D-ribosyl)-ATP + H2O  (intracellular)
   Genes: TSC_c18730 or MetaCyc_GCD4_1870_MONOMER
   KEGG R04035

3. 5-Amino-2-oxopentanoate:2-oxoglutarate aminotransferase, EC 2.6.1.9
   3-(imidazol-4-yl)-2-oxopropyl phosphate(2-) + L-glutamate <-> L-histidinol phosphate(1-) + 2-oxoglutarate  (intracellular)
   Genes: TSC_c10570 or MetaCyc_GCD4_857_MONOMER
   KEGG R03243

4. L-Histidinol-phosphate phosphohydrolase, EC 3.1.3.15
   L-histidinol(1+) + phosphate <-> L-histidinol phosphate(1-) + H2O  (intracellular)
   Genes: TSC_c01640 or MetaCyc_GCD4_164_MONOMER
   KEGG R03013

5. D-erythro-1-(Imidazol-4-yl)glycerol 3-phosphate hydro-lyase, EC 4.2.1.19
   3-(imidazol-4-yl)-2-oxopropyl phosphate(2-) + H2O <-> D-erythro-1-(imidazol-4-yl)glycerol 3-phosphate(2-)  (intracellular)
   Genes: TSC_c06180 or MetaCyc_GCD4_618_MONOMER
   KEGG R03457

6. R04558, EC 2.4.2.-, 4.1.3.-
   H(+) + D-erythro-1-(imidazol-4-yl)glycerol 3-phosphate(2-) + 5-amino-1-(5-phospho-D-ribosyl)imidazole-4-carboxamide(2-) + L-glutamate <-> 5-[(5-phospho-1-deoxy-D-ribulos-1-ylimino)methylamino]-1-(5-phospho-D-ribosyl)imidazole-4-carboxamide + L-glutamine zwitterion  (intracellular)
   Genes: TSC_c18720 or TSC_c06190 or MetaCyc_GCD4_1869_MONOMER
   KEGG R04558

7. N-(5'-Phospho-D-ribosylformimino)-5-amino-1- (5''-phospho-D-ribosyl)-4-imidazolecarboxamide ketol-isomerase, EC 5.3.1.16
   1-(5-phospho-D-ribosyl)-5-[(5-phospho-D-ribosylamino)methylideneamino]imidazole-4-carboxamide(4-) <-> 5-[(5-phospho-1-deoxy-D-ribulos-1-ylimino)methylamino]-1-(5-phospho-D-ribosyl)imidazole-4-carboxamide  (intracellular)
   Genes: TSC_c14960 or MetaCyc_GCD4_1493_MONOMER
   KEGG R04640

8. 1-(5-phospho-D-ribosyl)-AMP 1,6-hydrolase, EC 3.5.4.19
   1-(5-phospho-D-ribosyl)-5-[(5-phospho-D-ribosylamino)methylideneamino]imidazole-4-carboxamide(4-) <-> 1-(5-phosphoribosyl)-5'-AMP + H2O  (intracellular)
   Genes: TSC_c18730 or MetaCyc_GCD4_1870_MONOMER
   KEGG R04037

9. L-histidinal:NAD+ oxidoreductase, EC 1.1.1.23
   H2O + L-histidinal + NAD(+) <-> 2 H(+) + NADH(2-) + L-histidine zwitterion  (intracellular)
   Genes: TSC_c08580 or MetaCyc_GCD4_857_MONOMER
   KEGG R01163

10. L-Histidinol:NAD+ oxidoreductase, EC 1.1.1.23
   H(+) + NADH(2-) + L-histidinal <-> L-histidinol(1+) + NAD(+)  (intracellular)
   Genes: TSC_c08580 or MetaCyc_GCD4_857_MONOMER
   KEGG R03012

11. Imidazole acetaldehyde:NAD+ oxidoreductase, EC 1.2.1.3
   2 H(+) + NADH(2-) + imidazole-4-acetate <-> imidazole-4-acetaldehyde + H2O + NAD(+)  (intracellular)
   Genes: MetaCyc_GCD4_1159_MONOMER or MetaCyc_GCD4_1336_MONOMER or MetaCyc_GCD4_1670_MONOMER
   KEGG R04065

Subsystem: Histidine metabolism